Cyanoamino acid metabolism - Corynebacterium pseudotuberculosis CS_10
KEGG pathway cpsu00460
Organism: Corynebacterium pseudotuberculosis CS_10 (Prokaryotes > Bacteria > Actinomycetota > Corynebacterium)
Genes are placed on KEGG's reference pathway by orthology. The organism may not use every step.
Class: Metabolism > Metabolism of other amino acids

Reactions:
L-Asparagine => L-Aspartate. L-Asparagine + H2O <=> L-Aspartate + Ammonia (R00485, EC 3.5.1.1). Catalysed by L-asparaginase: CPTB_00630.
Glycine <=> L-Serine. 5,10-Methylenetetrahydrofolate + Glycine + H2O <=> Tetrahydrofolate + L-Serine (R00945, EC 2.1.2.1). Catalysed by glycine hydroxymethyltransferase: CPTB_00250.
